Chlorocyclohexane and chlorobenzene degradation in Mycobacterium abscessus (strain ATCC 19977 / DSM 44196)
Subsystem of Path2Models BMID000000140460, a genome-scale metabolic model of Mycobacterium abscessus (strain ATCC 19977 / DSM 44196). It holds 11 reactions and 7 genes.
The model assigns no subsystems; reactions are grouped by the KEGG pathway of their KEGG reaction, so a group may be only a fragment of its pathway. Arrows are two-way because the pipeline did not curate directions.

1. 4-carboxymethylenebut-2-en-4-olide lactonohydrolase, EC 3.1.1.45
   H2O + trans-dienelactone ⇌ H(+) + maleylacetate  (intracellular)
   Genes: MAB_RS16545 or MetaCyc_GJTG_3198_MONOMER or MetaCyc_GJTG_3528_MONOMER

2. 4-Carboxymethylenebut-2-en-4-olide lactonohydrolase, EC 3.1.1.45
   H2O + 4-carboxylatomethylenebut-2-en-4-olide ⇌ H(+) + maleylacetate  (intracellular)
   Genes: MAB_RS16545 or MetaCyc_GJTG_3198_MONOMER or MetaCyc_GJTG_3528_MONOMER

3. Chloroacetic acid halidohydrolase, EC 3.8.1.10, 3.8.1.2, 3.8.1.3, 3.8.1.9
   H(+) + glycolate + Cl(-) ⇌ chloroacetate + H2O  (intracellular)
   Genes: MAB_RS14520

4. 4-carboxymethylenebut-2-en-4-olide lactonohydrolase, EC 3.1.1.45
   H2O + 2,5-dichloro-trans-dienelactone ⇌ H(+) + 2,5-dichloro-4-oxohex-2-enedioate(2-)  (intracellular)
   Genes: MAB_RS16545

5. R05511, EC 3.1.1.45
   H2O + cis-2-chloro-4-carboxylatomethylenebut-2-en-1,4-olide ⇌ H(+) + 2-chloromaleylacetate  (intracellular)
   Genes: MAB_RS16545

6. Protoanemonin lactonohydrolase, EC 3.1.1.45
   H2O + protoanemonin ⇌ H(+) + cis-Acetylacrylate  (intracellular)
   Genes: MAB_RS16545

7. 2,3,5-trichlorodienelactone lactonohydrolase, EC 3.1.1.45
   H2O + 2,3,5-Trichlorodienelactone ⇌ H(+) + 2,3,5-trichloromaleylacetic acid  (intracellular)
   Genes: MAB_RS16545

8. 2-Chloro-2,5-dihydro-5-oxofuran-2-acetate lyase (decyclizing), EC 5.5.1.7
   H(+) + 3-chloro-cis,cis-muconate(2-) ⇌ (2-chloro-5-oxo-2,5-dihydro-2-furyl)acetate  (intracellular)

9. R04258, EC 1.13.11.1
   2 H(+) + 3-chloro-cis,cis-muconate(2-) ⇌ 4-chlorocatechol + dioxygen  (intracellular)

10. benzene,NADH:oxygene 1,2-oxidoreductase, EC 1.14.12.3
   H(+) + NADH(2-) + benzene + dioxygen ⇌ cis-1,2-dihydrobenzene-1,2-diol + NAD(+)  (intracellular)
   Genes: MAB_RS04780 or MAB_RS10475 or MAB_RS22150

11. R05446, EC 1.14.13.-
   H2O + Cl(-) + 5-chlorohydroxyquinol + 2 NAD(+) ⇌ H(+) + 2 NADH(2-) + 2,5-dichloro-p-quinol + dioxygen  (intracellular)
   Genes: MAB_RS04780 or MAB_RS10475